Fatty acid biosynthesis in Secundilactobacillus collinoides
Subsystem of Lactobacillus collinoides strain 237 (Tjmoutinho/Lactobacillus), a genome-scale metabolic model of Secundilactobacillus collinoides. It holds 19 reactions and 5 genes.
The model file names no subsystems; reactions are grouped by the subsystem or pathway that their identifiers have in BiGG, VMH, KEGG or MetaCyc, so a group may be only a fragment of its pathway.

reaction | equation | compartment | EC | gene rule | PMID
rxn05324_c: Dodecanoyl-[acyl-carrier protein]:malonyl-CoA C-acyltransferase(decarboxylating, oxoacyl- and enoyl-reducing) | NADH + 2 H+ + (2E)-Dodecenoyl-[acp] => NAD + Dodecanoyl-ACP | cytosol | 1.3.1.9, 2.3.1.86 | 33960_._6_._peg_._1583 | -
rxn05345_c: dodecanoyl-[acyl-carrier-protein]:malonyl-[acyl-carrier-protein] C-acyltransferase (decarboxylating) | Dodecanoyl-ACP + Malonyl-acyl-carrierprotein- => CO2 + 3-oxotetradecanoyl-acp + ACP | cytosol | 2.3.1.179, 2.3.1.180, 2.3.1.41 | 33960_._6_._peg_._2228 and 33960_._6_._peg_._2233 | -
rxn05458_c: [Acyl-carrier-protein] acetyltransferase | CoA + H+ + hexadecanoyl-acp <=> Palmitoyl-CoA + ACP | cytosol | - | 33960_._6_._peg_._2230 | -
rxn05465_c: Malonyl-CoA:[acyl-carrier-protein] S-malonyltransferase | H+ + Malonyl-CoA + ACP <=> CoA + Malonyl-acyl-carrierprotein- | cytosol | 2.3.1.39, 2.3.1.85, 2.3.1.86 | 33960_._6_._peg_._2230 | -
rxn05346_c: butyryl-[acyl-carrier protein]:malonyl-[acyl-carrier-protein] C-acyltransferase (decarboxylating) | Butyryl-ACP + Malonyl-acyl-carrierprotein- => CO2 + 3-Oxohexanoyl-[acp] + ACP | cytosol | 2.3.1.179, 2.3.1.180, 2.3.1.41 | 33960_._6_._peg_._2228 and 33960_._6_._peg_._2233 | -
rxn05349_c: acetyl-CoA:[acyl-carrier-protein] S-acetyltransferase | Acetyl-CoA + ACP <=> CoA + Acetyl-ACP | cytosol | 2.3.1.179, 2.3.1.180, 2.3.1.38 | 33960_._6_._peg_._2228 and 33960_._6_._peg_._2233 | -
rxn05347_c: Acyl-[acyl-carrier-protein]:malonyl-[acyl-carrier-protein] C-acyltransferase (decarboxylating) | Malonyl-acyl-carrierprotein- + Acetyl-ACP => CO2 + Acetoacetyl-ACP + ACP | cytosol | 2.3.1.179, 2.3.1.180, 2.3.1.41 | 33960_._6_._peg_._2228 and 33960_._6_._peg_._2233 | -
rxn05350_c: hexanoyl-[acyl-carrier protein]:malonyl-[acyl-carrier-protein] C-acyltransferase (decarboxylating) | H+ + Hexanoyl-ACP + Malonyl-acyl-carrierprotein- => CO2 + 3-oxooctanoyl-acp + ACP | cytosol | 2.3.1.179, 2.3.1.180, 2.3.1.41 | 33960_._6_._peg_._2228 and 33960_._6_._peg_._2233 | -
rxn05348_c: Decanoyl-[acyl-carrier protein]:malonyl-[acyl-carrier-protein] C-acyltransferase (decarboxylating) | Decanoyl-ACP + Malonyl-acyl-carrierprotein- => CO2 + 3-oxododecanoyl-acp + ACP | cytosol | 2.3.1.179, 2.3.1.180, 2.3.1.41 | 33960_._6_._peg_._2228 and 33960_._6_._peg_._2233 | -
rxn05344_c: Tetradecanoyl-[acyl-carrier protein]:malonyl-[acyl-carrier-protein] C-acyltransferase (decarboxylating) | Myristoyl-ACP + Malonyl-acyl-carrierprotein- => CO2 + 3-oxohexadecanoyl-acp + ACP | cytosol | 2.3.1.179, 2.3.1.180, 2.3.1.41 | 33960_._6_._peg_._2228 and 33960_._6_._peg_._2233 | -
rxn05343_c: Octanoyl-[acyl-carrier protein]:malonyl-[acyl-carrier-protein] C-acyltransferase (decarboxylating) | Octanoyl-ACP + Malonyl-acyl-carrierprotein- => CO2 + 3-oxodecanoyl-acp + ACP | cytosol | 2.3.1.179, 2.3.1.180, 2.3.1.41 | 33960_._6_._peg_._2228 and 33960_._6_._peg_._2233 | -
rxn05327_c: Decanoyl-[acyl-carrier protein]:malonyl-CoA C-acyltransferase(decarboxylating, oxoacyl- and enoyl-reducing) | NADH + 2 H+ + (2E)-Decenoyl-[acp] => NAD + Decanoyl-ACP | cytosol | 1.3.1.9, 2.3.1.86 | 33960_._6_._peg_._1583 | -
rxn05322_c: Butyryl-[acyl-carrier protein]:malonyl-CoA C-acyltransferase(decarboxylating, oxoacyl- and enoyl-reducing) | NADH + 2 H+ + But-2-enoyl-[acyl-carrier protein] => NAD + Butyryl-ACP | cytosol | 1.3.1.9, 2.3.1.86 | 33960_._6_._peg_._1583 | -
rxn07579_c: rxn07579 | NADH + H+ + (2E)-Octadecenoyl-[acp] <=> NAD + Stearoyl-[acyl-carrier protein] | cytosol | 1.3.1.-, 1.3.1.9 | 33960_._6_._peg_._1583 | -
rxn05325_c: Octanoyl-[acyl-carrier protein]:malonyl-CoA C-acyltransferase(decarboxylating, oxoacyl- and enoyl-reducing) | NADH + H+ + (2E)-Octenoyl-[acp] => NAD + Octanoyl-ACP | cytosol | 1.3.1.9, 2.3.1.86 | 33960_._6_._peg_._1583 | -
rxn00947_c: Palmitate:CoA ligase (AMP-forming) | ATP + CoA + Palmitate => PPi + AMP + H+ + Palmitoyl-CoA | cytosol | 6.2.1.3 | 33960_._6_._peg_._1097 | -
rxn05328_c: Hexadecanoyl-[acyl-carrier protein]:malonyl-CoA C-acyltransferase(decarboxylating, oxoacyl- and enoyl-reducing) | NADH + H+ + (2E)-Hexadecenoyl-[acp] => NAD + hexadecanoyl-acp | cytosol | 1.3.1.9, 2.3.1.86 | 33960_._6_._peg_._1583 | -
rxn05323_c: Tetradecanoyl-[acyl-carrier protein]:malonyl-CoA C-acyltransferase(decarboxylating, oxoacyl- and enoyl-reducing) | NADH + 2 H+ + (2E)-Tetradecenoyl-[acp] => NAD + Myristoyl-ACP | cytosol | 1.3.1.9, 2.3.1.86 | 33960_._6_._peg_._1583 | -
rxn05326_c: Hexanoyl-[acyl-carrier protein]:malonyl-CoA C-acyltransferase(decarboxylating, oxoacyl- and enoyl-reducing) | NADH + H+ + (2E)-Hexenoyl-[acp] => NAD + Hexanoyl-ACP | cytosol | 1.3.1.9, 2.3.1.86 | 33960_._6_._peg_._1583 | -

Genes: 33960_._6_._peg_._2228, 33960_._6_._peg_._2233, 33960_._6_._peg_._1583, 33960_._6_._peg_._2230, 33960_._6_._peg_._1097